Arginine and proline metabolism - Synechocystis sp. LKSZ1
KEGG pathway syns00330
Organism: Synechocystis sp. LKSZ1 (Prokaryotes > Bacteria > Cyanobacteriota > Synechocystis)
Projected from a reference pathway through KEGG orthologs, so not all of it need apply to this organism.
Only part of this genome's gene assignments is listed here.
Class: Metabolism > Amino acid metabolism

Proline biosynthesis, glutamate => proline (module M00015, complete in this genome)
Step 1: L-Glutamate => L-Glutamyl 5-phosphate. ATP + L-Glutamate <=> ADP + L-Glutamyl 5-phosphate (R00239, EC 2.7.2.11). Catalysed by glutamate 5-kinase: proB (OLK001_09980).
Step 2: L-Glutamyl 5-phosphate => L-Glutamate 5-semialdehyde. Reaction R03313.
Step 3: L-Glutamate 5-semialdehyde <=> (S)-1-Pyrroline-5-carboxylate. L-Glutamate 5-semialdehyde <=> (S)-1-Pyrroline-5-carboxylate + H2O (R03314). Non-enzymatic.
Step 4: (S)-1-Pyrroline-5-carboxylate <=> L-Proline. L-Proline + NADP+ <=> (S)-1-Pyrroline-5-carboxylate + NADPH + H+ (R01251, EC 1.5.1.2). Catalysed by pyrroline-5-carboxylate reductase: proC (OLK001_23930).

Proline degradation, proline => glutamate (module M00970, complete in this genome)
Step 1: L-Proline => (S)-1-Pyrroline-5-carboxylate. L-Proline + Quinone <=> (S)-1-Pyrroline-5-carboxylate + Hydroquinone (R01253, EC 1.5.5.2). Catalysed by RHH-type transcriptional regulator, proline utilization regulon repressor / proline dehydrogenase / delta 1-pyrroline-5-carboxylate dehydrogenase: putA (OLK001_20310).
Step 2: (S)-1-Pyrroline-5-carboxylate <=> L-Glutamate 5-semialdehyde. L-Glutamate 5-semialdehyde <=> (S)-1-Pyrroline-5-carboxylate + H2O (R03314). Non-enzymatic.
Step 3: L-Glutamate 5-semialdehyde => L-Glutamate. L-Glutamate 5-semialdehyde + NADP+ + H2O <=> L-Glutamate + NADPH + H+ (R13148, EC 1.2.1.88). Catalysed by RHH-type transcriptional regulator, proline utilization regulon repressor / proline dehydrogenase / delta 1-pyrroline-5-carboxylate dehydrogenase: putA.

Further reactions
* (S)-1-Pyrroline-5-carboxylate <=> L-Proline. L-Proline + NAD+ <=> (S)-1-Pyrroline-5-carboxylate + NADH + H+ (R01248, EC 1.5.1.2). Catalysed by pyrroline-5-carboxylate reductase: proC.
* L-Glutamate 5-semialdehyde => L-Glutamate. L-Glutamate 5-semialdehyde + NAD+ + H2O <=> L-Glutamate + NADH + H+ (R00245, EC 1.2.1.88). Catalysed by RHH-type transcriptional regulator, proline utilization regulon repressor / proline dehydrogenase / delta 1-pyrroline-5-carboxylate dehydrogenase: putA.
* (S)-1-Pyrroline-5-carboxylate => L-Glutamate. (S)-1-Pyrroline-5-carboxylate + NAD+ + 2 H2O <=> L-Glutamate + NADH + H+ (R00707, EC 1.2.1.88). Catalysed by RHH-type transcriptional regulator, proline utilization regulon repressor / proline dehydrogenase / delta 1-pyrroline-5-carboxylate dehydrogenase: putA.
* L-1-Pyrroline-3-hydroxy-5-carboxylate => Hydroxyproline. Hydroxyproline + NAD+ <=> L-1-Pyrroline-3-hydroxy-5-carboxylate + NADH + H+ (R03291, EC 1.5.1.2). Catalysed by pyrroline-5-carboxylate reductase: proC.
* L-1-Pyrroline-3-hydroxy-5-carboxylate => Hydroxyproline. Hydroxyproline + NADP+ <=> L-1-Pyrroline-3-hydroxy-5-carboxylate + NADPH + H+ (R03293, EC 1.5.1.2). Catalysed by pyrroline-5-carboxylate reductase: proC.
* L-4-Hydroxyglutamate semialdehyde => L-erythro-4-Hydroxyglutamate. L-erythro-4-Hydroxyglutamate + NADH + H+ <=> L-4-Hydroxyglutamate semialdehyde + NAD+ + H2O (R05051, EC 1.2.1.88). Catalysed by RHH-type transcriptional regulator, proline utilization regulon repressor / proline dehydrogenase / delta 1-pyrroline-5-carboxylate dehydrogenase: putA.
* L-erythro-4-Hydroxyglutamate => (4R)-4-Hydroxy-2-oxoglutarate. L-erythro-4-Hydroxyglutamate + 2-Oxoglutarate <=> (4R)-4-Hydroxy-2-oxoglutarate + L-Glutamate (R05052, EC 2.6.1.1). Catalysed by aspartate aminotransferase: aspC_2 (OLK001_19800).
* L-1-Pyrroline-3-hydroxy-5-carboxylate => L-erythro-4-Hydroxyglutamate. L-1-Pyrroline-3-hydroxy-5-carboxylate + NAD+ + 2 H2O <=> L-erythro-4-Hydroxyglutamate + NADH + H+ (R04444, EC 1.2.1.88). Catalysed by RHH-type transcriptional regulator, proline utilization regulon repressor / proline dehydrogenase / delta 1-pyrroline-5-carboxylate dehydrogenase: putA.
* L-1-Pyrroline-3-hydroxy-5-carboxylate => L-erythro-4-Hydroxyglutamate. L-1-Pyrroline-3-hydroxy-5-carboxylate + NADP+ + 2 H2O <=> L-erythro-4-Hydroxyglutamate + NADPH + H+ (R04445, EC 1.2.1.88). Catalysed by RHH-type transcriptional regulator, proline utilization regulon repressor / proline dehydrogenase / delta 1-pyrroline-5-carboxylate dehydrogenase: putA.

Modules complete in this genome
* Proline biosynthesis, glutamate => proline (M00015)
* Proline degradation, proline => glutamate (M00970)
